One subsystem of AGORA2 Acinetobacter baumannii ACICU, a genome-scale metabolic model of Acinetobacter baumannii ACICU, version 2.01: 8 reactions and 5 genes.

reaction | equation | compartment | EC | gene rule | PMID
DUTP Diphosphatase | dUTP + H2O -> dUMP + H+ + Diphosphate | cytosol | 3.6.1.-, 3.6.1.23, 3.6.1.9 | ACICU_RS04390 | -
5-Nucleotidase (dUMP) | dUMP + H2O -> Deoxyuridine + phosphate | cytosol | 3.1.3.5, 3.1.3.89 | ACICU_RS09045 or (ACICU_RS09290 or ACICU_RS13195) | -
5-Nucleotidase (dCMP) | dCMP + H2O -> Deoxycytidine + phosphate | cytosol | 3.1.3.5, 3.1.3.89 | ACICU_RS09045 | -
5-Nucleotidase (CMP) | CMP + H2O -> Cytidine + phosphate | cytosol | 3.1.3.5, 3.1.3.91 | ACICU_RS09045 | -
pyrimidine nucleoside phosphorylase cytosine | cytosine + alpha-D-Ribose 1-phosphate <-> Cytidine + phosphate | cytosol | 2.4.2.2 | - | -
5-Nucleotidase (dTMP) | dTMP + H2O -> phosphate + Thymidine | cytosol | 3.1.3.35, 3.1.3.5, 3.1.3.89 | ACICU_RS09045 | -
P1,P4-Bis(5-nucleosyl)-tetraphosphate nucleotidohydrolase | H2O + P1,P4-Bis(5-uridyl) tetraphosphate; UppppU <-> 2 H+ + UMP + UTP | cytosol | 3.6.1.17 | ACICU_RS08620 | -
5-Nucleotidase (UMP) | H2O + UMP -> phosphate + Uridine | cytosol | 3.1.3.5 | ACICU_RS09045 | -

Subsystem: Pyrimidine catabolism